A KEGG organism pathway
Organism: Chlamydia psittaci 01DC11 (Prokaryotes > Bacteria > Chlamydiota > Chlamydia)
Genes are placed on KEGG's reference pathway by orthology. The organism may not use every step.

## Reactions
  Succinate + Quinone => Fumarate + Hydroquinone. Quinone + Succinate <=> Hydroquinone + Fumarate (R02164, EC 1.3.5.1). Catalysed by succinate dehydrogenase flavoprotein subunit: sdhA (CPS0A_1049); succinate dehydrogenase iron-sulfur subunit: CPS0A_1048; succinate dehydrogenase cytochrome b subunit: CPS0A_1050.

## Other genes on the map
  CPS0A_0731: putative cytochrome D ubiquinol oxidase, subunit I [K00425; EC 7.1.1.7]
  cydB (CPS0A_0730): cytochrome d ubiquinol oxidase subunit II [K00426; EC 7.1.1.7]
  CPS0A_0745: V-type ATP synthase subunit A [K02117; EC 7.1.2.2, 7.2.2.1]
  CPS0A_0744: V-type ATP synthase subunit B [K02118]
  CPS0A_0743: V-type ATPase subunit D [K02120]
  CPS0A_0747: V-type ATP synthase subunit E [K02121]
  CPS0A_0742: V-type ATPase subunit I [K02123]
  CPS0A_0741: V-type sodium ATPase subunit K [K02124]
  CPS0A_0917: inorganic pyrophosphatase [K01507; EC 3.6.1.1]

This pathway is Oxidative phosphorylation - Chlamydia psittaci 01DC11.
KEGG pathway chs00190
Class: Metabolism > Energy metabolism
